Nicotinate and nicotinamide metabolism in an organism or community that the file does not name
Subsystem of SRR9219823.asm1 (Gibbons-Lab/2021_microbiome_course_data), a genome-scale metabolic model of an organism or community that the file does not name. It holds 3 reactions and 2 genes.
The model file names no subsystems; reactions are grouped by the subsystem or pathway that their identifiers have in BiGG, VMH, KEGG or MetaCyc, so a group may be only a fragment of its pathway.

1. L-aspartate oxidase, EC 1.4.1.21
   L-Aspartate + NAD+ → 2 H+ + Iminoaspartate + NADH  (cytosol)
   Genes: k141_101_33

2. L-aspartate oxidase, EC 1.4.1.21
   L-Aspartate + NADP+ → 2 H+ + Iminoaspartate + NADPH  (cytosol)
   Genes: k141_101_33

3. NAPRTase (rev), EC 2.4.2.11
   H+ + Nicotinate + 5-Phospho-alpha-D-ribose 1-diphosphate ⇌ Nicotinate D-ribonucleotide + Diphosphate  (cytosol)
   Genes: k141_77_3